A KEGG organism pathway
Organism: Halorussus salilacus (Prokaryotes > Archaea > Methanobacteriota > Halorussus)
Derived from the reference map by orthology, which does not show that the pathway is active here.

Reactions
  Nitrite => Nitric oxide. Nitric oxide + H2O + Ferricytochrome c <=> Nitrite + Ferrocytochrome c + H+ (R00783, EC 1.7.2.1). Catalysed by nitrite reductase (NO-forming): nirK (NGM10_10840).
  Nitrite => Nitric oxide. Nitric oxide + H2O + Oxidized azurin <=> Nitrite + Reduced azurin + H+ (R00785, EC 1.7.2.1). Catalysed by nitrite reductase (NO-forming): nirK.
  Nitric oxide => Nitrous oxide. 2 Nitric oxide + 2 Ferrocytochrome c + 2 H+ <=> Nitrous oxide + 2 Ferricytochrome c + H2O (R00294, EC 1.7.2.5). Catalysed by nitric oxide reductase subunit B: NGM10_10845.

The pathway described above: Nitrogen cycle - Halorussus salilacus
KEGG pathway hayc01310
Class: Pathway map

This map is essentially the same as map00910 Nitrogen metabolism, but an emphasis here is how chemical compounds are transformed as a biogeochemical cycle and how different microorganisms are involved in specific transformation processes represented by KEGG module M numbers. They include: nitrogen fixation of converting atmospheric nitrogen to ammonia by diazotrophs, such as Rhizobium and Klebsiella, nitrification or oxidation of ammonia to nitrite and nitrate by denitrifying bacteria, such as Nitrosospira, denitrification or reduction of nitrate ultimately to molecular nitrogen by denitrifying bacteria, such as Pseudomonas, dissimilatory nitrate reduction from nitrate to ammonia by many bacteria including Enterobacteria, and annamox or anaerobic ammonium oxidation for conversion of nitrite and ammonium ion directly to molecular nitrogen by certain Planctomycetota. In the nitrogen cycle, eukaryotes are involved only in the energy-consuming assimilatory nitrate reduction. More details of organism groups responsible for each transformation step can be viewed from Taxonomy mapping.
